iTgo2020_krishnan (maureencarey/paradigm): Lipoic acid metabolism
Organism: Toxoplasma gondii ME49
12 reactions and 11 genes.

1. acetyl-CoA:enzyme N6-(dihydrolipoyl)lysine S-acetyltransferase (R02569_m), EC 2.3.1.12
   Acetyl-CoA + Enzyme N6-(dihydrolipoyl)lysine <=> CoA + [Dihydrolipoyllysine-residue acetyltransferase] S-acetyldihydrolipoyllysine  (mitochondria)
   Genes: TGME49_319920

2. 2-(alpha-Hydroxyethyl)thiamine diphosphate:lipoamide (R03270_m), EC 1.2.4.1
   2-(alpha-Hydroxyethyl)thiamine diphosphate + Enzyme N6-(lipoyl)lysine <=> Thiamin diphosphate + [Dihydrolipoyllysine-residue acetyltransferase] S-acetyldihydrolipoyllysine  (mitochondria)
   Genes: TGME49_239490 and TGME49_292100

3. enzyme N6-(dihydrolipoyl)lysine:NAD+ oxidoreductase (R07618_m), EC 1.8.1.4
   NAD+ + Enzyme N6-(dihydrolipoyl)lysine <=> NADH + H+ + Enzyme N6-(lipoyl)lysine  (mitochondria)
   Genes: PDHE3II

4. ATP:lipoate adenylyltransferase (R07770_m), EC 2.7.7.63
   ATP + H+ + Lipoate => Diphosphate + Lipoyl-AMP  (mitochondria)
   Genes: TGME49_271820

5. rxn07585 (R07771_m), EC 2.7.7.63
   Lipoyl-AMP + Apoprotein <=> AMP + Protein N6-(lipoyl)lysine  (mitochondria)
   Genes: TGME49_271820

6. acetyl-CoA:enzyme N6-(dihydrolipoyl)lysine S-acetyltransferase (R02569_a), EC 2.3.1.12
   Acetyl-CoA + Enzyme N6-(dihydrolipoyl)lysine <=> CoA + [Dihydrolipoyllysine-residue acetyltransferase] S-acetyldihydrolipoyllysine  (apicoplast)
   Genes: PDHE2

7. NO NAME (R03270_a), EC 1.2.4.1
   2-(alpha-Hydroxyethyl)thiamine diphosphate + Enzyme N6-(lipoyl)lysine <=> Thiamin diphosphate + [Dihydrolipoyllysine-residue acetyltransferase] S-acetyldihydrolipoyllysine  (apicoplast)
   Genes: (PDHE1A and PDHE1B) or (PDHE1A) or (PDHE1B)

8. enzyme N6-(dihydrolipoyl)lysine:NAD+ oxidoreductase (R07618_a), EC 1.8.1.4
   NAD+ + Enzyme N6-(dihydrolipoyl)lysine <=> NADH + H+ + Enzyme N6-(lipoyl)lysine  (apicoplast)
   Genes: PDHE3I

9. Octanoyl-[acp] + Apoprotein TEMP Protein N6-(octanoyl)lysine + Acyl-carrier protein (R07766_a), EC 2.3.1.181
   Octanoyl-[acp] + Apoprotein => Acyl-carrier protein + Protein N6-(octanoyl)lysine  (apicoplast)
   Genes: TGME49_315640

10. protein N6-(octanoyl)lysine:sulfur sulfurtransferase (R07767_a), EC 2.8.1.8
   2 S-Adenosyl-L-methionine + Protein N6-(octanoyl)lysine + 2 Sulfur donor <=> 2 L-Methionine + 2 5-Deoxyadenosine + Protein N6-(lipoyl)lysine  (apicoplast)
   Genes: LIPA

11. octanoyl-[acp]:sulfur sulfurtransferase (R07768_a), EC 2.8.1.8
   2 S-Adenosyl-L-methionine + Octanoyl-[acp] + 2 Sulfur donor <=> 2 L-Methionine + 2 5-Deoxyadenosine + Lipoyl-[acp]  (apicoplast)
   Genes: LIPA

12. Lipoyl-[acp] + Apoprotein TEMP Protein N6-(lipoyl)lysine + Acyl-carrier protein (R07769_a), EC 2.3.1.181
   Lipoyl-[acp] + Apoprotein => Acyl-carrier protein + Protein N6-(lipoyl)lysine  (apicoplast)
   Genes: TGME49_315640

Genes: TGME49_319920, TGME49_239490, TGME49_292100, PDHE3II, TGME49_271820, PDHE2, PDHE1A, PDHE1B, PDHE3I, TGME49_315640, LIPA